One subsystem of KBase model GCF_000590925.1, a genome-scale metabolic model of Roseicyclus elongatus DSM 19469: 5 reactions and 6 genes.
The model file names no subsystems; reactions are grouped by the subsystem or pathway that their identifiers have in BiGG, VMH, KEGG or MetaCyc, so a group may be only a fragment of its pathway.

1. ATP:D-tagatose-6-phosphate 1-phosphotransferase, EC 2.7.1.11, 2.7.1.144, 2.7.1.56
   ATP + D-Tagatose 6-phosphate <=> ADP + H+ + D-Tagatose 1,6-biphosphate  (cytosol)
   Genes: ROSELON_RS13995

2. UDPglucose 4-epimerase, EC 5.1.3.2
   UDP-glucose <=> UDP-galactose  (cytosol)
   Genes: ROSELON_RS10035 and ROSELON_RS05585

3. ATP:2-dehydro-3-deoxy-galactonokinase, EC 2.7.1.178, 2.7.1.58
   ATP + 2-Dehydro-3-deoxy-D-galactonate <=> ADP + H+ + 2-Dehydro-3-deoxy-D-galactonate 6-phosphate  (cytosol)
   Genes: ROSELON_RS02900

4. 2-dehydro-3-deoxy-D-galactonate-6-phosphate D-glyceraldehyde-3-phosphate-lyase (pyruvate-forming), EC 4.1.2.21, 4.1.2.55
   2-Dehydro-3-deoxy-D-galactonate 6-phosphate <=> Pyruvate + Glyceraldehyde3-phosphate  (cytosol)
   Genes: ROSELON_RS02895

5. Raffinose fructohydrolase, EC 3.2.1.26
   H2O + Melitose => D-Fructose + Melibiose  (cytosol)
   Genes: ROSELON_RS14045

Subsystem: Galactose metabolism